Cardiolipin Biosynthesis CL(15:0/15:0/17:0/23:0) (SMP0204391)

Organism: Homo sapiens
Category: Metabolite Pathway / Metabolic

Description:
Cardiolipin (CL) is an important component of the inner mitochondrial membrane where it constitutes about 20% of the total lipid composition. It is essential for the optimal function of numerous enzymes that are involved in mitochondrial energy metabolism (Wikipedia). Cardiolipin biosynthesis occurs mainly in the mitochondria, but there also exists an alternative synthesis route for CDP-diacylglycerol that takes place in the endoplasmic reticulum. This second route may supplement this pathway. All membrane-localized enzymes are coloured dark green in the image. First, dihydroxyacetone phosphate (or glycerone phosphate) from glycolysis is used by the cytosolic enzyme glycerol-3-phosphate dehydrogenase [NAD(+)] to synthesize sn-glycerol 3-phosphate. Second, the mitochondrial outer membrane enzyme glycerol-3-phosphate acyltransferase esterifies an acyl-group to the sn-1 position of sn-glycerol 3-phosphate to form 1-acyl-sn-glycerol 3-phosphate (lysophosphatidic acid or LPA). Third, the enzyme 1-acyl-sn-glycerol-3-phosphate acyltransferase converts LPA into phosphatidic acid (PA or 1,2-diacyl-sn-glycerol 3-phosphate) by esterifying an acyl-group to the sn-2 position of the glycerol backbone. PA is then transferred to the inner mitochondrial membrane to continue cardiolipin synthesis. Fourth, magnesium-dependent phosphatidate cytidylyltransferase catalyzes the conversion of PA into CDP-diacylglycerol. Fifth, CDP-diacylglycerol--glycerol-3-phosphate 3-phosphatidyltransferase synthesizes phosphatidylglycerophosphate (PGP). Sixth, phosphatidylglycerophosphatase and protein-tyrosine phosphatase dephosphorylates PGP to form phosphatidylglycerol (PG). Last, cardiolipin synthase catalyzes the synthesis of cardiolipin by transferring a phosphatidyl group from a second CDP-diacylglycerol to PG. It requires a divalent metal cation cofactor.

References:
PMID 16678169, PMID 21173190, PMID 22409430, PMID 18238778, PMID 24549054, PMID 7772607, PMID 14702039, PMID 17974005